Butanoate metabolism in Acinetobacter baumannii ZWS1122
Subsystem of AGORA2 Acinetobacter baumannii ZWS1122, a genome-scale metabolic model of Acinetobacter baumannii ZWS1122, version 2.01. It holds 12 reactions and 24 genes.

1. Acetyl-CoA:acetoacetyl-CoA transferase, reversible (ACACCTr), EC 2.8.3.8
   Acetoacetyl-CoA + Acetate ⇌ Acetoacetate + Acetyl-CoA  (cytosol)
   Genes: B825_RS29085 and unknown gene

2. acetoin dehydrogenase complex (ACTNDH), EC 2.3.1.190
   (R)-Acetoin + CoA + NAD+ ⇌ Acetaldehyde + Acetyl-CoA + H+ + NADH  (cytosol)
   Genes: B825_RS28915 and B825_RS28925 and B825_RS28930 and B825_RS28920

3. Acetyl-CoA:butyrate-CoA transferase, reversible (BUTCTr), EC 2.8.3.8
   Acetate + Butanoyl-CoA ⇌ Acetyl-CoA + Butyrate  (cytosol)
   Genes: B825_RS29085 and unknown gene

4. acyl-CoA dehydrogenase (hexanoyl-CoA) (ACOAD2), EC 1.3.8.1
   H+ + trans-Hex-2-enoyl-CoA + NADH ⇌ Hexanoyl-CoA (n-C6:0CoA) + NAD+  (cytosol)
   Genes: B825_RS34840 or B825_RS29875 or B825_RS30720 or B825_RS35050 or B825_RS19940 or B825_RS31000

5. R R butanediol dehydrogenase (BTDD_RR), EC 1.1.1.4
   R R 2 3 Butanediol + NAD+ ⇌ (R)-Acetoin + H+ + NADH  (cytosol)
   Genes: B825_RS28940

6. Hydroxymethylglutaryl-CoA lyase (HMGL), EC 4.1.3.4
   Hydroxymethylglutaryl-CoA → Acetoacetate + Acetyl-CoA  (cytosol)
   Genes: B825_RS27305

7. malate decarboxylating oxidoreductase (decarboxylating) (MALDDH), EC 1.1.1.83
   D-Malate + NAD+ → CO2 + NADH + Pyruvate  (cytosol)
   Genes: B825_RS20970 and B825_RS20970

8. acetoacetyl-CoA reductase reversible (PHPB2i)
   Acetoacetyl-CoA + H+ + NADPH → (S)-3-hydroxybutanoyl-CoA(4-) + NADP+  (cytosol)
   Genes: B825_RS27235

9. (S)-3-Hydroxybutanoyl-coa[c] 3-epimerase (3HBCOAE), EC 5.1.2.3
   (S)-3-hydroxybutanoyl-CoA(4-) ⇌ (R)-3-hydroxybutanoyl-CoA(4-)  (cytosol)
   Genes: B825_RS21485 or B825_RS34315

10. (S,S)-Butane-2,3-diol:NAD+ oxidoreductase (SBTDOX), EC 1.1.1.76
   (S,S)-2,3-Butanediol + NAD+ ⇌ (S)-Acetoin + H+ + NADH  (cytosol)
   Genes: B825_RS28940 or B825_RS28935

11. acyl-CoA dehydrogenase (butanoyl-CoA) (ACOAD1), EC 1.3.8.1
   crotonoyl-CoA(4-) + H+ + NADH ⇌ Butanoyl-CoA + NAD+  (cytosol)
   Genes: (B825_RS19940 or B825_RS31000 or B825_RS35050 or B825_RS30720 or B825_RS34840 or B825_RS29875) or (B825_RS31765 or B825_RS19900 or B825_RS29685 or B825_RS27195 or B825_RS27250)

12. acyl-CoA dehydrogenase (butanoyl-CoA) (ACOAD1fi)
   Butanoyl-CoA + FAD → crotonoyl-CoA(4-) + FADH2  (cytosol)
   Genes: B825_RS27325